model_acaldus_new (ruirnunes/MicrobialCommunity): Riboflavin metabolism
Organism: an organism or community that the file does not name
3 reactions and 3 genes.

- H2O + FAD ⇌ AMP + FMN in the inside. FAD + H2O <=> AMP + FMN (EC 3.6.1.9, 3.6.1.18), encoded by AEK59465.
- 5-Amino-6-(1-D-ribitylamino)uracil + L-3,4-Dihydroxybutan-2-one 4-phosphate ⇌ 2 H2O + 6,7-Dimethyl-8-(D-ribityl)lumazine + Orthophosphate in the inside. 5-Amino-6-(1-D-ribitylamino)uracil + L-3,4-Dihydroxybutan-2-one 4-phosphate <=> 6,7-Dimethyl-8-(D-ribityl)lumazine + 2 H2O + Orthophosphate (EC 2.5.1.78), encoded by AEK57234.
- 2 6,7-Dimethyl-8-(D-ribityl)lumazine ⇌ Riboflavin + 5-Amino-6-(1-D-ribitylamino)uracil in the inside. 2 6,7-Dimethyl-8-(D-ribityl)lumazine <=> Riboflavin + 5-Amino-6-(1-D-ribitylamino)uracil (EC 2.5.1.9), encoded by AEK57232.